One subsystem of 1958820.0 (lanl/friendlyNets), a genome-scale metabolic model of Bacteroidales bacterium Phil12: 13 reactions and 11 genes.
The model file names no subsystems; reactions are grouped by the subsystem or pathway that their identifiers have in BiGG, VMH, KEGG or MetaCyc, so a group may be only a fragment of its pathway.

reaction | equation | compartment | EC | gene rule | PMID
5,6,7,8-tetrahydrobiopterin:NAD+ oxidoreductase | Dihydrobiopterin + NADH + H+ ⇌ Tetrahydrobiopterin + NAD | cytosol | 1.5.1.34, 1.6.99.7 | MDA3823932.1 | -
5,6,7,8-tetrahydrobiopterin:NADP+ oxidoreductase | NADPH + H+ + Dihydrobiopterin ⇌ NADP + Tetrahydrobiopterin | cytosol | 1.5.1.34 | MDA3823932.1 | -
chorismate:L-glutamine aminotransferase | L-Glutamine + Chorismate ⇌ ADC + L-Glutamate | cytosol | 2.6.1.85 | MDA3824210.1 | -
GTP 8,9-hydrolase | H2O + GTP → Formamidopyrimidine nucleoside triphosphate | cytosol | 3.5.4.16 | MDA3822970.1 | -
formamidopyrimidine nucleoside triphosphate amidohydrolase | Formamidopyrimidine nucleoside triphosphate + H2O ⇌ 2,5-Diaminopyrimidine nucleoside triphosphate + Formate + H+ | cytosol | 3.5.4.16 | MDA3822970.1 | -
2,5-Diaminopyrimidine nucleoside triphosphate mutase | 2,5-Diaminopyrimidine nucleoside triphosphate ⇌ 2,5-Diamino-6-(5'-triphosphoryl-3',4'-trihydroxy-2'-oxopentyl)- amino-4-oxopyrimidine | cytosol | 3.5.4.16 | MDA3822970.1 or MDA3822086.1 | -
2-Amino-4-hydroxy-6-(erythro-1,2,3-trihydroxypropyl) dihydropteridine triphosphate hydrolase | 2,5-Diamino-6-(5'-triphosphoryl-3',4'-trihydroxy-2'-oxopentyl)- amino-4-oxopyrimidine → 7,8-Dihydroneopterin 3'-triphosphate + H2O | cytosol | 3.5.4.16 | MDA3822970.1 or MDA3823194.1 | -
2-amino-4-hydroxy-6-(erythro-1,2,3-trihydroxypropyl) dihydropteridine triphosphate lyase | 7,8-Dihydroneopterin 3'-triphosphate ⇌ 6-Pyruvoyltetrahydropterin + Triphosphate | cytosol | 4.2.3.12 | MDA3822946.1 | -
2-Amino-4-hydroxy-6-(erythro-1,2,3-trihydroxypropyl) dihydropteridine triphosphate phosphohydrolase (alkaline optimum) | 3 H2O + 7,8-Dihydroneopterin 3'-triphosphate → 3 Phosphate + 3 H+ + Dihydroneopterin | cytosol | 3.1.3.1 | MDA3821247.1 or MDA3823014.1 | -
2-amino-4-hydroxy-6-(D-erythro-1,2,3-trihydroxypropyl)-7,8-dihydropteridine glycolaldehyde-lyase | Dihydroneopterin ⇌ Glycolaldehyde + 6-hydroxymethyl dihydropterin | cytosol | 4.1.2.25 | MDA3821594.1 | -
ATP:2-amino-4-hydroxy-6-hydroxymethyl-7,8-dihydropteridine 6'-pyrophosphotransferase | ATP + 6-hydroxymethyl dihydropterin → AMP + H+ + 2-Amino-4-hydroxy-6-hydroxymethyl-7-8-dihydropteridinediphosphate | cytosol | 2.7.6.3 | MDA3822023.1 | -
2-amino-4-hydroxy-6-hydroxymethyl-7,8-dihydropteridine-diphosphate:4-aminobenzoate 2-amino-4-hydroxydihydropteridine-6-methenyltransferase | ABEE + 2-Amino-4-hydroxy-6-hydroxymethyl-7-8-dihydropteridinediphosphate → PPi + H+ + Dihydropteroate | cytosol | 2.5.1.15 | MDA3822858.1 or MDA3822023.1 | -
2-amino-4-hydroxy-6-hydroxymethyl-7,8-dihydropteridine:4-aminobenzoate 2-amino-4-hydroxydihydropteridine-6-methenyltransferase | ABEE + 6-hydroxymethyl dihydropterin ⇌ H2O + Dihydropteroate | cytosol | 2.5.1.15 | MDA3822858.1 or MDA3822023.1 | -

Genes: MDA3822858.1, MDA3822023.1, MDA3821594.1, MDA3822970.1, MDA3823194.1, MDA3822086.1, MDA3822946.1, MDA3821247.1, MDA3823014.1, MDA3823932.1, MDA3824210.1

Subsystem: Folate biosynthesis